Cardiolipin Biosynthesis CL(11:0/i-15:0/18:0/19:0) (SMP0187935)

Organism: Homo sapiens
Category: Metabolite Pathway / Metabolic

Description
Cardiolipin (CL) is an important component of the inner mitochondrial membrane where it constitutes about 20% of the total lipid composition. It is essential for the optimal function of numerous enzymes that are involved in mitochondrial energy metabolism (Wikipedia). Cardiolipin biosynthesis occurs mainly in the mitochondria, but there also exists an alternative synthesis route for CDP-diacylglycerol that takes place in the endoplasmic reticulum. This second route may supplement this pathway. All membrane-localized enzymes are coloured dark green in the image. First, dihydroxyacetone phosphate (or glycerone phosphate) from glycolysis is used by the cytosolic enzyme glycerol-3-phosphate dehydrogenase [NAD(+)] to synthesize sn-glycerol 3-phosphate. Second, the mitochondrial outer membrane enzyme glycerol-3-phosphate acyltransferase esterifies an acyl-group to the sn-1 position of sn-glycerol 3-phosphate to form 1-acyl-sn-glycerol 3-phosphate (lysophosphatidic acid or LPA). Third, the enzyme 1-acyl-sn-glycerol-3-phosphate acyltransferase converts LPA into phosphatidic acid (PA or 1,2-diacyl-sn-glycerol 3-phosphate) by esterifying an acyl-group to the sn-2 position of the glycerol backbone. PA is then transferred to the inner mitochondrial membrane to continue cardiolipin synthesis. Fourth, magnesium-dependent phosphatidate cytidylyltransferase catalyzes the conversion of PA into CDP-diacylglycerol. Fifth, CDP-diacylglycerol--glycerol-3-phosphate 3-phosphatidyltransferase synthesizes phosphatidylglycerophosphate (PGP). Sixth, phosphatidylglycerophosphatase and protein-tyrosine phosphatase dephosphorylates PGP to form phosphatidylglycerol (PG). Last, cardiolipin synthase catalyzes the synthesis of cardiolipin by transferring a phosphatidyl group from a second CDP-diacylglycerol to PG. It requires a divalent metal cation cofactor.

Reactions among these elements
1. Dihydroxyacetone phosphate + NADH => Glycerol 3-phosphate + NAD; catalyst: Glycerol-3-phosphate dehydrogenase [NAD(+)], cytoplasmic (GPD1)

Proteins
Glycerol-3-phosphate dehydrogenase [NAD(+)], cytoplasmic (GPD1, P21695); 1-Acyl-sn-glycerol-3-phosphate acyltransferase epsilon (AGPAT5, Q9NUQ2); Phosphatidate cytidylyltransferase 2 (CDS2, O95674); CDP-diacylglycerol--glycerol-3-phosphate 3-phosphatidyltransferase, mitochondrial (PGS1, Q32NB8); Phosphatidylglycerophosphatase and protein-tyrosine phosphatase 1 (PTPMT1, Q8WUK0)

Metabolites
Cytidine monophosphate; Cytidine triphosphate; Dihydroxyacetone phosphate; Glycerol 3-phosphate; Isopentadecanoyl-CoA; NAD; NADH; PG(16:0/16:0); Undecanoyl-CoA

References
PMID 16678169, PMID 21173190, PMID 22409430, PMID 18238778, PMID 16460752, PMID 24549054, PMID 7772607, PMID 14702039, PMID 17974005